Amino Acid Metabolism in an organism or community that the file does not name
Subsystem of SRR9222239.asm1 (Gibbons-Lab/2021_microbiome_course_data), a genome-scale metabolic model of an organism or community that the file does not name. It holds 64 reactions and 33 genes.
The model file names no subsystems; reactions are grouped by the subsystem or pathway that their identifiers have in BiGG, VMH, KEGG or MetaCyc, so a group may be only a fragment of its pathway.

1. 2-Acetolactate methylmutase (2ACLMM)
   (S)-2-Acetolactate → 2-Oxo-3-hydroxyisovalerate  (cytosol)
   Genes: k141_24_1

2. (R)-2,3-Dihydroxy-3-methylbutanoate:NADP+ oxidoreductase (KARA4)
   (R)-2,3-Dihydroxy-3-methylbutanoate + NADP+ ⇌ 2-Oxo-3-hydroxyisovalerate + H+ + NADPH  (cytosol)
   Genes: k141_24_1

3. 2 methylbutanal dehydrogenase acid forming (2MBALDH)
   2 methylbutyraldehyde + H2O + NAD+ ⇌ 2 methyl butanoic acid + 2 H+ + NADH  (cytosol)

4. Acetolactate synthase (ACLS_b), EC 2.2.1.6
   (S)-2-Acetolactate + Thiamine diphosphate ⇌ Hydroxy ethyl Thiamin diphosphate + Pyruvate  (cytosol)
   Genes: k141_24_3 or k141_58_14

5. O3-Acetyl-L-serine acetate-lyase (adding hydrogen sulfide) (ACSERHS)
   O-Acetyl-L-serine + Reduced thioredoxin + Thiosulfate → Acetate + L-Cysteine + Sulfite + Oxidized thioredoxin + H+  (cytosol)
   Genes: k141_94_186

6. Aspartate transaminase (ASPTA4)
   2-Oxoglutarate + L-Cysteine → L-Glutamate + Mercaptopyruvate  (cytosol)
   Genes: k141_78_4

7. Acetyldiaminopimelate transaminase (ADPTA)
   2-Oxoglutarate + N6 Acetyl LL 2 6 diaminoheptanedioate + H+ ⇌ N Acetyl L 2 amino 6 oxopimelate + L-Glutamate  (cytosol)

8. Aminopeptidase (AMPEP5)
   Ala L glu L + H2O ⇌ L-Alanine + L-Glutamate  (cytosol)
   Genes: k141_19_31

9. L-alanine dehydrogenase (ALAD_L), EC 1.4.1.1
   L-Alanine + H2O + NAD+ → H+ + NADH + Ammonium + Pyruvate  (cytosol)
   Genes: k141_124_35

10. Aminopeptidase (AMPEP12)
   Ala-Gln + H2O ⇌ L-Alanine + L-Glutamine  (cytosol)
   Genes: k141_19_31

11. Aminopeptidase (AMPEP13)
   Ala L asp L + H2O ⇌ L-Alanine + L-Aspartate  (cytosol)
   Genes: k141_19_31

12. Aminopeptidase (AMPEP14)
   H2O + H+ + Met L ala L C8H16N2O3S ⇌ L-Alanine + L-Methionine  (cytosol)
   Genes: k141_19_31

13. Aminopeptidase (AMPEP2)
   Ala-L-Thr-L + H2O ⇌ L-Alanine + L-Threonine  (cytosol)
   Genes: k141_19_31

14. Aminopeptidase (AMPEP4)
   L-alanylglycine + H2O ⇌ L-Alanine + Glycine  (cytosol)
   Genes: k141_19_31

15. Aminopeptidase (AMPEP6)
   Ala-Leu + H2O ⇌ L-Alanine + L-Leucine  (cytosol)
   Genes: k141_19_31

16. Aminopeptidase (AMPEP7)
   Ala-His + H2O ⇌ L-Alanine + L-Histidine  (cytosol)
   Genes: k141_19_31

17. Gly-Leu aminopeptidase (GLYLEUAP)
   Gly-Leu + H2O ⇌ Glycine + L-Leucine + H+  (cytosol)
   Genes: k141_19_31

18. Aminopeptidase (AMPEP1)
   Gly asn L + H2O ⇌ L-Asparagine + Glycine  (cytosol)
   Genes: k141_19_31

19. Aminopeptidase (AMPEP10)
   Gly asp L + H2O ⇌ L-Aspartate + Glycine  (cytosol)
   Genes: k141_19_31

20. Argininosuccinate synthase, reversible (ARGSS2)
   L-Aspartate + ATP + L-Citrulline → AMP + N(omega)-(L-Arginino)succinate + Diphosphate + H+  (cytosol)
   Genes: k141_42_2

21. L-Aspartate 2-oxoglutarate aminotransferase (LASP2OA)
   L-Arogenate + Oxaloacetate ⇌ L-Aspartate + Prephenate + H+  (cytosol)
   Genes: k141_144_79

22. Aminopeptidase (AMPEP3)
   Gly-Gln + H2O ⇌ L-Glutamine + Glycine  (cytosol)
   Genes: k141_19_31

23. Carbamoyl-phosphate synthase (glutamine-hydrolysing) (CBPS_1)
   2 ATP + L-Glutamine + H2O + Bicarbonate → 2 ADP + Carbamoyl phosphate + L-Glutamate + 2 H+ + Phosphate  (cytosol)
   Genes: k141_124_10 and k141_124_9

24. Ornithine carbamoyltransferase (OCBT_2)
   Carbamoyl phosphate + Ornithine ⇌ L-Citrulline + H+ + Phosphate  (cytosol)
   Genes: k141_155_7

25. Aminopeptidase (AMPEP8)
   Gly glu L + H2O ⇌ L-Glutamate + Glycine  (cytosol)
   Genes: k141_19_31

26. Ornithine transacetylase (ORNTAC), EC 2.3.1.35
   N2-Acetyl-L-ornithine + L-Glutamate ⇌ N-Acetyl-L-glutamate + Ornithine  (cytosol)
   Genes: k141_37_14

27. Aminopeptidase (AMPEP9)
   Gly-Met + H2O ⇌ Glycine + L-Methionine  (cytosol)
   Genes: k141_19_31

28. Gly-Cys aminopeptidase (GLYCYSAP)
   Gly-Cys + H2O ⇌ L-Cysteine + Glycine + H+  (cytosol)
   Genes: k141_19_31

29. Gly-Phe aminopeptidase (GLYPHEAP)
   Gly-Phe + H2O ⇌ Glycine + L-Phenylalanine + H+  (cytosol)
   Genes: k141_19_31

30. Gly-Try aminopeptidase (GLYTYRAP)
   Gly-Tyr + H2O ⇌ Glycine + L-Tyrosine + H+  (cytosol)
   Genes: k141_19_31

31. Pyridoxal-5-phosphate synthase (PLPS)
   Glyceraldehyde 3-phosphate + L-Glutamine + Alpha-D-Ribose 5-phosphate → L-Glutamate + 3 H2O + H+ + Phosphate + Pyridoxal 5'-phosphate  (cytosol)
   Genes: k141_51_15 and k141_51_16

32. Pyridoxal-5-phosphate synthase (PLPS_1)
   Glyceraldehyde 3-phosphate + L-Glutamine + D-Ribulose 5-phosphate → L-Glutamate + 3 H2O + H+ + Phosphate + Pyridoxal 5'-phosphate  (cytosol)
   Genes: k141_51_15 and k141_51_16

33. Phospho-threonine phosphatase (PTHRP)
   H2O + L-Threonine O-3-phosphate ⇌ Phosphate + L-Threonine  (cytosol)
   Genes: k141_15_71

34. Aminopeptidase (AMPEP11)
   Gly pro L C7H12N2O3 + H2O → Glycine + H+ + L-Proline  (cytosol)
   Genes: k141_19_31

35. Aminopeptidase (AMPEP15)
   H2O + Proline-histidine-glutamine tripeptide → L-Glutamate + L-Histidine + L-Proline  (cytosol)
   Genes: k141_19_31

36. Aminopeptidase (AMPEP16)
   H2O + Lysine-glutamine-glycine tripeptide → L-Glutamate + Glycine + L-Lysine  (cytosol)
   Genes: k141_19_31

37. Aminopeptidase (AMPEP17)
   Glycine-glycine-glutamine tripeptide + H2O → L-Glutamine + 2 Glycine  (cytosol)
   Genes: k141_19_31

38. Aminopeptidase (AMPEP18)
   H2O + Serine-glutamine-glycine tripeptide → L-Glutamate + Glycine + L-Serine  (cytosol)
   Genes: k141_19_31

39. Aspartate-semialdehyde dehydrogenase (ASAD_1)
   4-Phospho-L-aspartate + NADPH + H+ ⇌ L-Aspartate 4-semialdehyde + NADP+ + Phosphate  (cytosol)
   Genes: k141_150_11

40. Cystathionine gamma-lyase (CYSGL)
   O-Acetyl-L-serine + L-Homocysteine → Acetate + L-Cystathionine + H+  (cytosol)
   Genes: k141_94_172

41. 3-dehydroquinate synthase (DHQS_2)
   2-Dehydro-3-deoxy-D-arabino-heptonate 7-phosphate → 3-Dehydroquinate + Phosphate  (cytosol)
   Genes: k141_155_42

42. Homocitrate synthase (HCITS)
   Acetyl-CoA + 2-Oxoglutarate + H2O + 2 H+ → CoA + 2 Hydroxybutane 1 2 4 tricarboxylate C7H7O7  (cytosol)
   Genes: k141_93_27

43. Homoserine kinase (HSK_2)
   ATP + L-Homoserine → ADP + O-Phospho-L-homoserine + H+  (cytosol)
   Genes: k141_37_9

44. Threonine synthase (THRS_2)
   H2O + O-Phospho-L-homoserine → Phosphate + L-Threonine  (cytosol)
   Genes: k141_157_28

45. 3-isopropylmalate dehydrogenase (IPMD_1)
   3-Carboxy-2-hydroxy-4-methylpentanoate + NAD+ → (2S)-2-isopropyl-3-oxosuccinate + H+ + NADH  (cytosol)
   Genes: k141_93_28

46. (2S)-2-isopropyl-3-oxosuccinate decarboxylation (spontaneous) (IPMD2)
   (2S)-2-isopropyl-3-oxosuccinate + H+ → 4-Methyl-2-oxopentanoate + CO2  (cytosol)

47. LL-diaminopimelate aminotransferase (LDAPAT), EC 2.6.1.83
   LL-2,6-Diaminoheptanedioate + 2-Oxoglutarate → L-Glutamate + H2O + H+ + 2,3,4,5-Tetrahydrodipicolinate  (cytosol)
   Genes: k141_37_16

48. L-Histidinol NAD oxidoreductase (LHISO)
   L-Histidinol + NAD+ → H+ + L-Histidinal + NADH  (cytosol)
   Genes: k141_144_82

49. L-Histidinal NAD oxidoreductase (LHIST)
   H2O + L-Histidinal + NAD+ → 2 H+ + L-Histidine + NADH  (cytosol)
   Genes: k141_144_82

50. 5-methyltetrahydropteroyltriglutamate methyltransferase (MHPGLUT2)
   S-Adenosyl-L-homocysteine + H+ + 5 Methyltetrahydropteroyltri L glutamate C25H36N8O12 ⇌ S-Adenosyl-L-methionine + Tetrahydropteroyltri L glutamate C24H34N8O12  (cytosol)
   Genes: k141_78_26

51. Pyrroline-5-carboxylate reductas (NAD) (P5CR2)
   1-Pyrroline-5-carboxylate + 2 H+ + NADH → NAD+ + L-Proline  (cytosol)
   Genes: k141_61_19

52. Pyrroline-5-carboxylate reductas (NADP) (P5CR_1)
   1-Pyrroline-5-carboxylate + 2 H+ + NADPH → NADP+ + L-Proline  (cytosol)
   Genes: k141_61_19

53. Phosphoribosyl-ATP pyrophosphatase (PRATPP_1)
   H2O + 1-(5-Phosphoribosyl)-ATP → Diphosphate + 1-(5-Phosphoribosyl)-AMP + H+  (cytosol)
   Genes: k141_144_87

54. 3-phosphoshikimate 1-carboxyvinyltransferase (PSCVT_1)
   Phosphoenolpyruvate + Shikimate 5-phosphate ⇌ 5-O-(1-Carboxyvinyl)-3-phosphoshikimate + Phosphate  (cytosol)
   Genes: k141_155_47

55. Chorismate synthase (CHORS_1)
   5-O-(1-Carboxyvinyl)-3-phosphoshikimate → Chorismate + Phosphate  (cytosol)
   Genes: k141_155_43

56. 2 oxobutanoyl coa phosphotransacetylation (PTAILE)
   2-Methylbutanoyl-CoA + Phosphate → 2 methylbutanoyl p + CoA  (cytosol)
   Genes: k141_15_53

57. 2 methylbutanoyl p acyl kinase (ACKILE)
   2 methylbutanoyl p + ADP → 2 methyl butanoic acid + ATP  (cytosol)
   Genes: k141_61_14

58. Isovaleryl coa phosphotransacetylation (PTALEU)
   Isovaleryl-CoA + Phosphate → CoA + Isovaleryl phosphate  (cytosol)
   Genes: k141_15_53

59. Isovaleryl p acyl kinase (ACKLEU)
   ADP + Isovaleryl phosphate → 3 methylbutanoic acid + ATP  (cytosol)
   Genes: k141_61_14

60. Isobutyryl phosphotransacetylase (PTAVAL)
   Isobutyryl-CoA + Phosphate → CoA + Isobutyryl phosphate  (cytosol)
   Genes: k141_15_53

61. Isobutyryl p acyl kinase (ACKVAL)
   ADP + Isobutyryl phosphate → 2 methylpropanoic acid + ATP  (cytosol)
   Genes: k141_61_14

62. 2 methylpropanoic acid transport H symport (2MPAt6)
   2 methylpropanoic acid [cytosol] + H+ [cytosol] ⇌ 2 methylpropanoic acid [extracellular space] + H+ [extracellular space]

63. PUTA3, EC 1.2.1.88, 1.5.1.12
   L-Glutamate 5-semialdehyde + H2O + NAD+ → L-Glutamate + 2 H+ + NADH  (cytosol)
   Genes: k141_144_46

64. Phenylpyruvate oxidation chemical (PHPYROX)
   O2 + Phenylpyruvate → Benzaldehyde + H+ + Oxalate  (cytosol)